Pathway: Degradation of aromatic compounds - Corvus brachyrhynchos (American crow)
KEGG pathway cbrc01220
Organism: Corvus brachyrhynchos (American crow) (Eukaryotes > Animals > Birds > Passeriformes)
Derived from the reference map by orthology, which does not show that the pathway is active here.
Class: Pathway map

[Reactions]
  epsilon-Caprolactone => 6-Hydroxyhexanoic acid. epsilon-Caprolactone + H2O <=> 6-Hydroxyhexanoic acid (R03751, EC 3.1.1.17). Catalysed by gluconolactonase: 103611775, RGN (103611797).
  6-Hydroxyhexanoic acid => Adipate semialdehyde. 6-Hydroxyhexanoic acid + NADP+ <=> Adipate semialdehyde + NADPH + H+ (R05231, EC 1.1.1.2). Catalysed by alcohol dehydrogenase (NADP+): AKR1A1 (103621914).
  1-Hydroxymethylnaphthalene => 1-Naphthaldehyde. 1-Hydroxymethylnaphthalene + NAD+ <=> 1-Naphthaldehyde + NADH + H+ (R06917, EC 1.1.1.1). Catalysed by S-(hydroxymethyl)glutathione dehydrogenase / alcohol dehydrogenase: 103618309.
  (2-Naphthyl)methanol => 2-Naphthaldehyde. (2-Naphthyl)methanol + NAD+ <=> 2-Naphthaldehyde + NADH + H+ (R06927, EC 1.1.1.1). Catalysed by S-(hydroxymethyl)glutathione dehydrogenase / alcohol dehydrogenase: 103618309.
